Murein Biosynthesis in Escherichia coli str. K-12 substr. MG1655
Subsystem of iDJ1518 (MetaSys-LISBP/ethanolamine_metabolism), a genome-scale metabolic model of Escherichia coli str. K-12 substr. MG1655. It holds 15 reactions and 19 genes.
The model file names no subsystems; reactions are grouped by the subsystem or pathway that their identifiers have in BiGG, VMH, KEGG or MetaCyc, so a group may be only a fragment of its pathway.

reaction | equation | compartment | EC | gene rule | PMID
Murein polymerizing transglycosylase | 2 Undecaprenyl-diphospho-N-acetylmuramoyl-(N-acetylglucosamine)-L-ala-D-glu-meso-2,6-diaminopimeloyl-D-ala-D-ala [cytosol] → 2 H+ [cytosol] + Two linked disacharide pentapeptide murein units (uncrosslinked, middle of chain) [periplasm] + 2 Undecaprenyl diphosphate [cytosol] | several | - | (murJ and ftsW and mtgA) or (mrcA and murJ and ftsW) or (pbpC and murJ and ftsW) or (mrcB and murJ and ftsW) | -
Murein crosslinking transpeptidase 1A:(A2pm->D-ala) (periplasm) | Two linked disacharide pentapeptide murein units (uncrosslinked, middle of chain) → D-Alanine + Two disacharide linked murein units, pentapeptide crosslinked tetrapeptide (A2pm->D-ala) (middle of chain) | periplasm | - | (mrdA and ftsI and mrcA) or (mrdA and ftsI and mrcB) | -
Murein D,D-carboxypeptidase (murein5px4p) (periplasm) | H2O + Two disacharide linked murein units, pentapeptide crosslinked tetrapeptide (A2pm->D-ala) (middle of chain) → D-Alanine + Two disacharide linked murein units, tetrapeptide corsslinked tetrapeptide (A2pm->D-ala) (middle of chain) | periplasm | 3.4.16.4 | dacA or dacB or dacC or dacD or ampH or yfeW | -
Murein L,D-carboxypeptidase (murein5px4p) (periplasm) | H2O + Two disacharide linked murein units, pentapeptide crosslinked tetrapeptide (A2pm->D-ala) (middle of chain) → D-Alanyl-D-alanine + Two disacharide linked murein units, tripeptide crosslinked tetrapeptide (A2pm->D-ala) (middle of chain) | periplasm | 3.4.17.13 | ldtD or ldtA or ldtC or ldtE or ldtB | -
Murein crosslinking transpeptidase 1B:(A2pm->A2pm) (periplasm) | Two linked disacharide pentapeptide murein units (uncrosslinked, middle of chain) → D-Alanyl-D-alanine + Two disacharide linked murein units, pentapeptide corsslinked tripeptide (A2pm->A2pm) (middle of chain) | periplasm | - | ldtE or ldtD | -
Murein L,D-carboxypeptidase (murein5px3p) (periplasm) | H2O + Two disacharide linked murein units, pentapeptide corsslinked tripeptide (A2pm->A2pm) (middle of chain) → D-Alanyl-D-alanine + Two disacharide linked murein units, tripeptide crosslinked tripeptide (A2pm->A2pm) (middle of chain) | periplasm | 3.4.17.13 | ldtD or ldtA or ldtC or ldtE or ldtB | -
Murein D,D-carboxypeptidase (murein5p5p) (periplasm) | H2O + Two linked disacharide pentapeptide murein units (uncrosslinked, middle of chain) → D-Alanine + Two linked disacharide pentapeptide and tetrapeptide murein units (uncrosslinked, middle of chain) | periplasm | 3.4.16.4 | dacA or dacB or dacC or dacD or yfeW or ampH | -
Murein D,D-carboxypeptidase (murein5p4p) (periplasm) | H2O + Two linked disacharide pentapeptide and tetrapeptide murein units (uncrosslinked, middle of chain) → D-Alanine + Two linked disacharide tetrapeptide murein units (uncrosslinked, middle of chain) | periplasm | 3.4.16.4 | dacA or dacB or dacC or dacD or yfeW or ampH | -
Murein L,D-carboxypeptidase (murein4p4p) (periplasm) | H2O + Two linked disacharide tetrapeptide murein units (uncrosslinked, middle of chain) → D-Alanine + Two linked disacharide tetrapeptide and tripeptide murein units (uncrosslinked, middle of chain) | periplasm | 3.4.17.13 | ldtD or ldtA or ldtC or ldtE or ldtB | -
Murein L,D-carboxypeptidase (murein4p3p) (periplasm) | H2O + Two linked disacharide tetrapeptide and tripeptide murein units (uncrosslinked, middle of chain) → D-Alanine + Two linked disacharide tripeptide murein units (uncrosslinked, middle of chain) | periplasm | 3.4.17.13 | ldtC or ldtB or ldtA or ldtE or ldtD | -
Murein L,D-carboxypeptidase (murein5p5p) (periplasm) | H2O + Two linked disacharide pentapeptide murein units (uncrosslinked, middle of chain) → D-Alanyl-D-alanine + Two linked disacharide pentapeptide and tripeptide murein units (uncrosslinked, middle of chain) | periplasm | 3.4.17.13 | ldtC or ldtE or ldtB or ldtD or ldtA | -
Murein D,D-carboxypeptidase (murein5p3p) (periplasm) | H2O + Two linked disacharide pentapeptide and tripeptide murein units (uncrosslinked, middle of chain) → D-Alanine + Two linked disacharide tetrapeptide and tripeptide murein units (uncrosslinked, middle of chain) | periplasm | 3.4.16.4 | dacA or dacB or dacC or dacD or yfeW or ampH | -
Murein polymerizing transglycosylase 2 (three linked units) | Two linked disacharide pentapeptide murein units (uncrosslinked, middle of chain) [periplasm] + Undecaprenyl-diphospho-N-acetylmuramoyl-(N-acetylglucosamine)-L-ala-D-glu-meso-2,6-diaminopimeloyl-D-ala-D-ala [cytosol] → H+ [cytosol] + Three linked disacharide pentapeptide murein units (uncrosslinked, middle of chain) [periplasm] + Undecaprenyl diphosphate [cytosol] | several | - | (mrcB and murJ and ftsW) or (murJ and ftsW and mtgA) or (mrcA and murJ and ftsW) or (pbpC and murJ and ftsW) | -
Murein crosslinking transpeptidase 1A:(A2pm->D-ala) (periplasm) | Three linked disacharide pentapeptide murein units (uncrosslinked, middle of chain) → 2 D-Alanine + Three disacharide linked murein units (pentapeptide crosslinked tetrapeptide (A2pm->D-ala) tetrapeptide corsslinked tetrapeptide (A2pm->D-ala)) (middle of chain) | periplasm | - | (mrdA and ftsI and mrcA) or (mrdA and ftsI and mrcB) | -
Murein D,D-carboxypeptidase (murein5px4px4p) (periplasm) | H2O + Three disacharide linked murein units (pentapeptide crosslinked tetrapeptide (A2pm->D-ala) tetrapeptide corsslinked tetrapeptide (A2pm->D-ala)) (middle of chain) → D-Alanine + Three disacharide linked murein units (tetrapeptide crosslinked tetrapeptide (A2pm->D-ala) & tetrapeptide corsslinked tetrapeptide (A2pm->D-ala)) (middle of chain) | periplasm | 3.4.16.4 | dacA or dacB or dacC or dacD or yfeW or ampH | -

Genes: mrdA, ftsI, mrcA, mrcB, ldtE, ldtD, dacA, dacB, dacC, dacD, ampH, yfeW, ldtA, ldtC, ldtB, murJ, ftsW, mtgA, pbpC